Lactobacillus paracollinoides DSM 15502 = JCM 11969 (Tjmoutinho/Lactobacillus): Reactions with no subsystem (part 2 of 2)
Organism: Secundilactobacillus paracollinoides DSM 15502 = JCM 11969
313 reactions and 299 genes.

- NAD + TTP ⇌ NADP + H+ + dTDP in the cytosol. NAD kinase (dTTP) (EC 2.7.1.23), encoded by 1423785_._3_._peg_._3036 or 1423785_._3_._peg_._3037.
- H2O + gly-pro-L → Glycine + L-Proline in the cytosol. methionyl aminopeptidase, encoded by (1423785_._3_._peg_._2507 or 1423785_._3_._peg_._3329) or 1423785_._3_._peg_._178.
- ATP + CoA + fa4 → PPi + AMP + fa4coa in the cytosol. FACOAL150(anteiso) (EC 6.2.1.3), encoded by 1423785_._3_._peg_._1336.
- L-Lactate + Ubiquinone-8 → Pyruvate + Ubiquinol-8 in the cytosol. lactate oxidation (EC 1.1.2.3), encoded by 1423785_._3_._peg_._2171 or 1423785_._3_._peg_._2891 or 1423785_._3_._peg_._416.
- TPP + ALCTT ⇌ Pyruvate + 2-Hydroxyethyl-ThPP in the cytosol. 2-Acetolactate pyruvate-lyase (carboxylating) (EC 2.2.1.6), encoded by 1423785_._3_._peg_._2491 or 1423785_._3_._peg_._2492.
- 2-Oxobutyrate + 2-Hydroxyethyl-ThPP ⇌ TPP + 2-Aceto-2-hydroxybutanoate in the cytosol. (S)-2-Aceto-2-hydroxybutanoate pyruvate-lyase (carboxylating) (EC 2.2.1.6), encoded by 1423785_._3_._peg_._2491 or 1423785_._3_._peg_._2492.
- ATP + 1,2-Diisopentadecanoyl-sn-glycerol ⇌ ADP + 1,2-diisopentadecanoyl-sn-glycerol 3-phosphate in the cytosol. isopentadecanoyl-Diacylglycerol kinase (EC 2.7.1.107), encoded by 1423785_._3_._peg_._2316.
- CTP + 1,2-diisopentadecanoyl-sn-glycerol 3-phosphate ⇌ PPi + H+ + CDP-1,2-diisopentadecanoylglycerol in the cytosol. isopentadecanoyl-phosphatidate cytidylyltransferase (EC 2.7.7.41), encoded by 1423785_._3_._peg_._580.
- H2O + H+ + Biuret ⇌ CO2 + NH3 + Urea in the cytosol. Biuret amidohydrolase (EC 3.5.1.84), encoded by 1423785_._3_._peg_._3905 or 1423785_._3_._peg_._675.
- D-Ribose ⇌ D-Ribulose in the cytosol. D-ribose aldose-ketose-isomerase (EC 5.3.1.20), encoded by 1423785_._3_._peg_._3767.
- ATP + 1,2-Diacyl-sn-glycerol dioctadec-11-enoyl ⇌ ADP + 1,2-dioctadec-11-enoyl-sn-glycerol 3-phosphate in the cytosol. diacylglycerol kinase (n-C18:1) (EC 2.7.1.107), encoded by 1423785_._3_._peg_._2316.
- CTP + 1,2-dioctadec-11-enoyl-sn-glycerol 3-phosphate ⇌ PPi + H+ + CDP-1,2-dioctadec-11-enoylglycerol in the cytosol. CDP-diacylglycerol synthetase (n-C18:1) (EC 2.7.7.41), encoded by 1423785_._3_._peg_._580.
- ATP + 1,2-Diacyl-sn-glycerol dihexadecanoyl ⇌ ADP + 1,2-dihexadecanoyl-sn-glycerol 3-phosphate in the cytosol. diacylglycerol kinase (n-C16:0) (EC 2.7.1.107), encoded by 1423785_._3_._peg_._2316.
- CTP + 1,2-dihexadecanoyl-sn-glycerol 3-phosphate ⇌ PPi + H+ + CDP-1,2-dihexadecanoylglycerol in the cytosol. CDP-diacylglycerol synthetase (n-C16:0) (EC 2.7.7.41), encoded by 1423785_._3_._peg_._580.
- NADH + H+ + 14-methyl-trans-pentadec-2-enoyl-ACP → NAD + 14-methyl-pentadecanoyl-ACP in the cytosol. 14-methyl-trans-pentadec-2-enoyl-ACP:NAD+ oxidoreductase (A-specific) (EC 1.3.1.0), encoded by 1423785_._3_._peg_._2788.
- ATP + NH3 + Undecaprenyl-diphospho-N-acetylmuramoyl-(N-acetylglucosamine)-L-alanyl-D-glutamyl-L-lysyl-D-alanyl-D-alanine → ADP + Phosphate + H+ + Undecaprenyl-diphospho-N-acetylmuramoyl-(N-acetylglucosamine)-L-alanyl-D-glutaminyl-L-lysyl-D-alanyl-D-alanine in the cytosol. Undecaprenyl-diphospho-N-acetylmuramoyl-(N-acetylglucosamine)- (EC 6.3.1.2), encoded by 1423785_._3_._peg_._148.
- NADH + H+ + 10-methyl-trans-undec-2-enoyl-ACP → NAD + 10-methyl-undecanoyl-ACP in the cytosol. 10-methyl-trans-undec-2-enoyl-ACP:NAD+ oxidoreductase (A-specific) (EC 1.3.1.0), encoded by 1423785_._3_._peg_._2788.
- Malonyl-acyl-carrierprotein- + 10-methyl-undecanoyl-ACP → CO2 + ACP + 12-methyl-3-oxo-tridecanoyl-ACP in the cytosol. 10-methyl-undecanoyl-ACP:malonyl-[acyl-carrier-protein] C-acyltransferase (decarboxylating) (EC 2.3.1.0), encoded by 1423785_._3_._peg_._160 and 1423785_._3_._peg_._166.
- NADH + H+ + 6-methyl-trans-hept-2-enoyl-ACP → NAD + 6-methyl-heptanoyl-ACP in the cytosol. 6-methyl-trans-hept-2-enoyl-ACP:NAD+ oxidoreductase (A-specific) (EC 1.3.1.0), encoded by 1423785_._3_._peg_._2788.
- Malonyl-acyl-carrierprotein- + 6-methyl-heptanoyl-ACP → CO2 + ACP + 8-methyl-3-oxo-nonanoyl-ACP in the cytosol. 6-methyl-heptanoyl-ACP:malonyl-[acyl-carrier-protein] C-acyltransferase (decarboxylating) (EC 2.3.1.0), encoded by 1423785_._3_._peg_._160 and 1423785_._3_._peg_._166.
- H+ + dATP + GMP ⇌ GDP + dADP in the cytosol. guanylate kinase (GMP:dATP), encoded by 1423785_._3_._peg_._1149 or 1423785_._3_._peg_._192.
- NAD + 5beta-Cholestane-3alpha,7alpha,26-triol ⇌ NADH + H+ + 3alpha,7alpha-Dihydroxy-5beta-cholestan-26-al in the cytosol. rxn03282 (EC 1.1.1.1), encoded by 1423785_._3_._peg_._117 or 1423785_._3_._peg_._1516 or 1423785_._3_._peg_._1530 or 1423785_._3_._peg_._1969 or 1423785_._3_._peg_._1970 or 1423785_._3_._peg_._2340 or 1423785_._3_._peg_._2686 or 1423785_._3_._peg_._3201 or 1423785_._3_._peg_._3631 or 1423785_._3_._peg_._3632 or 1423785_._3_._peg_._3633 or 1423785_._3_._peg_._3634.
- H2O + Brachiose → 2 D-Glucose in the cytosol. Isomaltose 6-alpha-D-glucanohydrolase (EC 3.2.1.10), encoded by 1423785_._3_._peg_._1076 or 1423785_._3_._peg_._1077 or 1423785_._3_._peg_._1078.
- → RNA transcription in the cytosol. RNA transcription, encoded by (1423785_._3_._peg_._1415 or 1423785_._3_._peg_._1416) and (1423785_._3_._peg_._1417 or 1423785_._3_._peg_._1418 or 1423785_._3_._peg_._1419) and (1423785_._3_._peg_._220 or 1423785_._3_._peg_._221) and (1423785_._3_._peg_._572 or 1423785_._3_._peg_._573 or 1423785_._3_._peg_._574) and 1423785_._3_._peg_._1370 and 1423785_._3_._peg_._2472 and 1423785_._3_._peg_._3397 and 1423785_._3_._peg_._3452 and 1423785_._3_._peg_._3453.
- H2O + N-Methylhexanamide ⇌ Methanamine + Hexanoate in the cytosol. N-Methylhexanamide amidohydrolase (EC 3.5.1.39), encoded by 1423785_._3_._peg_._3020.
- alpha-D-Hexose 1-phosphate ⇌ alpha-D-Hexose 6-phosphate in the cytosol. alpha-D-Hexose 1-phosphate 1,6-phosphomutase (EC 5.4.2.2), encoded by 1423785_._3_._peg_._3322 or 1423785_._3_._peg_._35 or 1423785_._3_._peg_._36 or 1423785_._3_._peg_._4191.
- H2O + NAD + Aminoacetaldehyde → NADH + Glycine + 2 H+ in the cytosol. aldehyde dehydrogenase (aminoacetaldehyde, NAD), encoded by 1423785_._3_._peg_._918.
- Acetyl-CoA + Maltose → CoA + Acetyl-maltose in the cytosol. Acetyl-CoA:maltose O-acetyltransferase (EC 2.3.1.79), encoded by 1423785_._3_._peg_._2694 or 1423785_._3_._peg_._2695 or 1423785_._3_._peg_._4284.
- H2O + Ala-Leu → L-Alanine + L-Leucine in the cytosol. aminopeptidase (EC 3.4.13.18), encoded by (1423785_._3_._peg_._2507 or 1423785_._3_._peg_._3329) or 1423785_._3_._peg_._178.
- 24 CDPglycerol + Diglucosyl-1,2 diisotetradecanoylglycerol ⇌ 24 CMP + 24 H+ + Isotetradecanoyllipoteichoic acid (n=24), linked, unsubstituted in the cytosol. isotetradecanoyl-lipoteichoic acid synthesis (n=24), linked, unsubstituted (EC 2.7.8.12), encoded by 1423785_._3_._peg_._2308.
- 24 ATP + 24 D-Alanine + Isotetradecanoyllipoteichoic acid (n=24), linked, unsubstituted → 24 PPi + 24 AMP + 48 H+ + Isotetradecanoyllipoteichoic acid (n=24), linked, D-alanine substituted in the cytosol. isotetradecanoyl-lipoteichoic acid synthesis (n=24), unlinked, D-alanine substituted, encoded by 1423785_._3_._peg_._1234 or 1423785_._3_._peg_._2572 or 1423785_._3_._peg_._2573.
- 24 UDP-glucose + Isotetradecanoyllipoteichoic acid (n=24), linked, unsubstituted ⇌ 24 UDP + Isotetradecanoyllipoteichoic acid (n=24), linked, glucose substituted in the cytosol. isotetradecanoyl-lipoteichoic acid synthesis (n=24), linked, glucose substituted (EC 2.4.1.52), encoded by 1423785_._3_._peg_._3572.
- H+ + 3-Hydroxy-L-glutamate ⇌ CO2 + GABOB in the cytosol. 3-Hydroxy-L-glutamate 1-carboxy-lyase (EC 4.1.1.16), encoded by 1423785_._3_._peg_._4138.
- NAD + Secondary alcohol ⇌ NADH + H+ + Ketone in the cytosol. Secondary_alcohol:NAD+ oxidoreductase (EC 1.1.1.1), encoded by 1423785_._3_._peg_._117 or 1423785_._3_._peg_._1516 or 1423785_._3_._peg_._1530 or 1423785_._3_._peg_._1969 or 1423785_._3_._peg_._1970 or 1423785_._3_._peg_._2340 or 1423785_._3_._peg_._2686 or 1423785_._3_._peg_._3201 or 1423785_._3_._peg_._3631 or 1423785_._3_._peg_._3632 or 1423785_._3_._peg_._3633 or 1423785_._3_._peg_._3634.
- ATP + CoA + fa12 → PPi + AMP + fa12coa in the cytosol. FACOAL170(anteiso) (EC 6.2.1.3), encoded by 1423785_._3_._peg_._1336.
- → Protein biosynthesis in the cytosol. Protein biosynthesis, encoded by (1423785_._3_._peg_._126 or 1423785_._3_._peg_._127) and (1423785_._3_._peg_._128 or 1423785_._3_._peg_._129) and (1423785_._3_._peg_._1384 or 1423785_._3_._peg_._436) and (1423785_._3_._peg_._1394 or 1423785_._3_._peg_._1395) and (1423785_._3_._peg_._1398 or 1423785_._3_._peg_._1399) and (1423785_._3_._peg_._1423 or 1423785_._3_._peg_._1424) and (1423785_._3_._peg_._2053 or 1423785_._3_._peg_._2054 or 1423785_._3_._peg_._2055 or 1423785_._3_._peg_._2056) and (1423785_._3_._peg_._2297 or 1423785_._3_._peg_._2298) and (1423785_._3_._peg_._261 or 1423785_._3_._peg_._262) and (1423785_._3_._peg_._2818 or 1423785_._3_._peg_._2819) and (1423785_._3_._peg_._3001 or 1423785_._3_._peg_._3002) and (1423785_._3_._peg_._4120 or 1423785_._3_._peg_._4121) and (1423785_._3_._peg_._4129 or 1423785_._3_._peg_._4130) and (1423785_._3_._peg_._63 or 1423785_._3_._peg_._64 or 1423785_._3_._peg_._65 or 1423785_._3_._peg_._66) and 1423785_._3_._peg_._100 and 1423785_._3_._peg_._102 and 1423785_._3_._peg_._103 and 1423785_._3_._peg_._11 and 1423785_._3_._peg_._114 and 1423785_._3_._peg_._1361 and 1423785_._3_._peg_._1362 and 1423785_._3_._peg_._1369 and 1423785_._3_._peg_._1371 and 1423785_._3_._peg_._1372 and 1423785_._3_._peg_._1373 and 1423785_._3_._peg_._1378 and 1423785_._3_._peg_._1379 and 1423785_._3_._peg_._138 and 1423785_._3_._peg_._1380 and 1423785_._3_._peg_._1381 and 1423785_._3_._peg_._1382 and 1423785_._3_._peg_._1383 and 1423785_._3_._peg_._1385 and 1423785_._3_._peg_._1386 and 1423785_._3_._peg_._1387 and 1423785_._3_._peg_._1388 and 1423785_._3_._peg_._1389 and 1423785_._3_._peg_._1390 and 1423785_._3_._peg_._1391 and 1423785_._3_._peg_._1392 and 1423785_._3_._peg_._1393 and 1423785_._3_._peg_._1396 and 1423785_._3_._peg_._1397 and 1423785_._3_._peg_._1400 and 1423785_._3_._peg_._1403 and 1423785_._3_._peg_._1404 and 1423785_._3_._peg_._175 and 1423785_._3_._peg_._177 and 1423785_._3_._peg_._199 and 1423785_._3_._peg_._212 and 1423785_._3_._peg_._2205 and 1423785_._3_._peg_._2299 and 1423785_._3_._peg_._2311 and 1423785_._3_._peg_._233 and 1423785_._3_._peg_._237 and 1423785_._3_._peg_._2455 and 1423785_._3_._peg_._2459 and 1423785_._3_._peg_._2461 and 1423785_._3_._peg_._2877 and 1423785_._3_._peg_._2907 and 1423785_._3_._peg_._3068 and 1423785_._3_._peg_._3299 and 1423785_._3_._peg_._3308 and 1423785_._3_._peg_._3390 and 1423785_._3_._peg_._3391 and 1423785_._3_._peg_._3433 and 1423785_._3_._peg_._3844 and 1423785_._3_._peg_._3845 and 1423785_._3_._peg_._3846 and 1423785_._3_._peg_._4119 and 1423785_._3_._peg_._4277 and 1423785_._3_._peg_._586 and 1423785_._3_._peg_._650 and 1423785_._3_._peg_._651.
- H2O + GM2 ⇌ Neu5Ac + GA2 in the cytosol. rxn06752 (EC 3.2.1.18), encoded by 1423785_._3_._peg_._1721 or 1423785_._3_._peg_._1723.
- Neu5Ac + LacCer ⇌ H2O + GM3 in the cytosol. rxn06394 (EC 3.2.1.18), encoded by 1423785_._3_._peg_._1721 or 1423785_._3_._peg_._1723.
- H2O + GT1b ⇌ Neu5Ac + GD1b in the cytosol. rxn03467 (EC 3.2.1.18), encoded by 1423785_._3_._peg_._1721 or 1423785_._3_._peg_._1723.
- Neu5Ac + GM1 ⇌ H2O + GD1a in the cytosol. rxn06760 (EC 3.2.1.18), encoded by 1423785_._3_._peg_._1721 or 1423785_._3_._peg_._1723.
- CMP-N-acetylneuraminate + GD1a ⇌ CMP + H+ + GT1b in the cytosol. rxn03185 (EC 2.4.99.8), encoded by 1423785_._3_._peg_._187.
- CMP-N-acetylneuraminate + GM1 ⇌ CMP + H+ + GD1b in the cytosol. rxn06759 (EC 2.4.99.8), encoded by 1423785_._3_._peg_._187.
- ATP + 1,2-Diisohexadecanoyl-sn-glycerol ⇌ ADP + 1,2-diisohexadecanoyl-sn-glycerol 3-phosphate in the cytosol. isohexadecanoyl-Diacylglycerol kinase (EC 2.7.1.107), encoded by 1423785_._3_._peg_._2316.
- CTP + 1,2-diisohexadecanoyl-sn-glycerol 3-phosphate ⇌ PPi + H+ + CDP-1,2-diisohexadecanoylglycerol in the cytosol. isohexadecanoyl-phosphatidate cytidylyltransferase (EC 2.7.7.41), encoded by 1423785_._3_._peg_._580.
- ATP + CoA + hexadecenoate → PPi + AMP + Hexadecenoyl-CoA in the cytosol. fatty-acid--CoA ligase (hexadecenoate), peroxisomal, encoded by 1423785_._3_._peg_._1336.
- 5 H2O + Dextrin → 6 D-Glucose in the cytosol. Maltodextrin glucosidase (dextrin), encoded by 1423785_._3_._peg_._1076 or 1423785_._3_._peg_._1077 or 1423785_._3_._peg_._1078.
- UDP-glucosamine ⇌ UDP-galactosamine in the cytosol. UDPglucosamine 4-epimerase (EC 5.1.3.16), encoded by 1423785_._3_._peg_._4188 or 1423785_._3_._peg_._4189.
- H2O + Arbutin-6P ⇌ D-glucose-6-phosphate + Quinol in the cytosol. Arbutin 6-phosphate glucohydrolase (EC 3.2.1.86), encoded by 1423785_._3_._peg_._1717 or 1423785_._3_._peg_._1718.
- Phosphate + Trehalose 6-phosphate ⇌ D-glucose-6-phosphate + beta-D-Glucose 1-phosphate in the cytosol. trehalose 6-phosphate:phosphate b-D-glucosyltransferase (EC 2.4.1.216), encoded by 1423785_._3_._peg_._37.
- H2O + Salicin-6P → D-glucose-6-phosphate + Saligenin in the cytosol. 6-phospho-beta-glucosidase, encoded by 1423785_._3_._peg_._1717 or 1423785_._3_._peg_._1718.
- ATP + Phycite ⇌ ADP + D-Erythritol 4-phosphate in the cytosol. ATP:erythritol 4-phosphotransferase (EC 2.7.1.27), encoded by 1423785_._3_._peg_._1824 or 1423785_._3_._peg_._246.
- hexadecanoyl-acp + Malonyl-acyl-carrierprotein- → CO2 + ACP + 3-Oxooctodecanoyl-ACP in the cytosol. 3-Oxooctodecanoyl-ACP:malonyl-[acyl-carrier-protein] C-acyltransferase (decarboxylating) (EC 2.3.1.0), encoded by 1423785_._3_._peg_._160 and 1423785_._3_._peg_._166.
- H2O + 5-Hydroxyisourate → CO2 + H+ + (R)-Allantoin in the cytosol. rxn04132, no gene assigned.
- L-Lactate + Menaquinone 8 → Pyruvate + Menaquinol 8 in the cytosol. L-Lactate dehydrogenase (menaquinone) (EC 1.1.2.3), encoded by 1423785_._3_._peg_._2171 or 1423785_._3_._peg_._2891 or 1423785_._3_._peg_._416.
- ATP + Viomycin ⇌ ADP + H+ + O-Phosphoviomycin in the cytosol. ATP:viomycin O-phosphotransferase (EC 2.7.1.103), encoded by 1423785_._3_._peg_._2316.
- ATP + 1,2-Dianteisopentadecanoyl-sn-glycerol ⇌ ADP + 1,2-dianteisopentadecanoyl-sn-glycerol 3-phosphate in the cytosol. anteisopentadecanoyl-Diacylglycerol kinase (EC 2.7.1.107), encoded by 1423785_._3_._peg_._2316.
- CTP + 1,2-dianteisopentadecanoyl-sn-glycerol 3-phosphate ⇌ PPi + H+ + CDP-1,2-dianteisopentadecanoylglycerol in the cytosol. anteisopentadecanoyl-phosphatidate cytidylyltransferase (EC 2.7.7.41), encoded by 1423785_._3_._peg_._580.
- 24 CDPglycerol + Diglucosyl-1,2 dianteisopentadecanoylglycerol ⇌ 24 CMP + 24 H+ + Anteisopentadecanoyllipoteichoic acid (n=24), linked, unsubstituted in the cytosol. anteisopentadecanoyl-lipoteichoic acid synthesis (n=24), linked, unsubstituted (EC 2.7.8.12), encoded by 1423785_._3_._peg_._2308.
- 24 UDP-glucose + Anteisopentadecanoyllipoteichoic acid (n=24), linked, unsubstituted ⇌ 24 UDP + Anteisopentadecanoyllipoteichoic acid (n=24), linked, glucose substituted in the cytosol. anteisopentadecanoyl-lipoteichoic acid synthesis (n=24), linked, glucose substituted (EC 2.4.1.52), encoded by 1423785_._3_._peg_._3572.
- 24 ATP + 24 D-Alanine + Anteisopentadecanoyllipoteichoic acid (n=24), linked, unsubstituted → 24 PPi + 24 AMP + 47 H+ + Anteisopentadecanoyllipoteichoic acid (n=24), linked, D-alanine substituted in the cytosol. anteisopentadecanoyl-lipoteichoic acid synthesis (n=24), unlinked, D-alanine substituted, encoded by 1423785_._3_._peg_._1234 or 1423785_._3_._peg_._2572 or 1423785_._3_._peg_._2573.
- ATP + Protein histidine ⇌ ADP + H+ + Protein N-pros-phosphohistidine in the cytosol. ATP:protein-L-histidine N(pi)-phosphotransferase (EC 2.7.13.1), encoded by 1423785_._3_._peg_._1736 or 1423785_._3_._peg_._1737 or 1423785_._3_._peg_._2996 or 1423785_._3_._peg_._3858 or 1423785_._3_._peg_._3859 or 1423785_._3_._peg_._772.
- L-Serine + Selenohomocysteine ⇌ H2O + Selenocystathionine in the cytosol. L-Serine hydro-lyase (adding homocysteine) (EC 4.2.1.22), encoded by 1423785_._3_._peg_._3992 or 1423785_._3_._peg_._3993.
- ATP + CoA + fa1 → PPi + AMP + fa1coa in the cytosol. FACOAL140(ISO) (EC 6.2.1.3), encoded by 1423785_._3_._peg_._1336.
- CMP-N-acetylneuraminate + GM2 ⇌ CMP + H+ + GD2 in the cytosol. rxn06750 (EC 2.4.99.8), encoded by 1423785_._3_._peg_._187.
- Glycolate + Ubiquinone-8 ⇌ Glyoxalate + Ubiquinol-8 in the cytosol. Glycolate oxidase, encoded by 1423785_._3_._peg_._3097.
- H2O + NAD + Glyoxalate ⇌ NADH + 2 H+ + Oxalate in the cytosol. aldehyde dehydrogenase (glyoxylate, NAD), encoded by 1423785_._3_._peg_._918.
- Glycolate + 2-Demethylmenaquinone 8 ⇌ Glyoxalate + 2-Demethylmenaquinol 8 in the cytosol. Glycolate oxidase, encoded by 1423785_._3_._peg_._3097.
- NADH + H+ + 4-methyl-trans-pent-2-enoyl-ACP → NAD + 4-methyl-pentanoyl-ACP in the cytosol. 4-methyl-trans-pent-2-enoyl-ACP:NAD+ oxidoreductase (A-specific) (EC 1.3.1.0), encoded by 1423785_._3_._peg_._2788.
- Malonyl-acyl-carrierprotein- + 4-methyl-pentanoyl-ACP → CO2 + ACP + 6-methyl-3-oxo-heptanoyl-ACP in the cytosol. 4-methyl-pentanoyl-ACP:malonyl-[acyl-carrier-protein] C-acyltransferase (decarboxylating) (EC 2.3.1.0), encoded by 1423785_._3_._peg_._160 and 1423785_._3_._peg_._166.
- NADH + H+ + 12-methyl-trans-tridec-2-enoyl-ACP → NAD + 12-methyl-tridecanoyl-ACP in the cytosol. 12-methyl-trans-tridec-2-enoyl-ACP:NAD+ oxidoreductase (A-specific) (EC 1.3.1.0), encoded by 1423785_._3_._peg_._2788.
- Malonyl-acyl-carrierprotein- + 12-methyl-tridecanoyl-ACP → CO2 + ACP + 14-methyl-3-oxo-pentadecanoyl-ACP in the cytosol. 12-methyl-tridecanoyl-ACP:malonyl-[acyl-carrier-protein] C-acyltransferase (decarboxylating) (EC 2.3.1.0), encoded by 1423785_._3_._peg_._160 and 1423785_._3_._peg_._166.
- Protein serine ⇌ [Protein]-D-serine in the cytosol. [Protein]-L-serine epimerase (EC 5.1.1.16), encoded by 1423785_._3_._peg_._2067 or 1423785_._3_._peg_._950.
- ADP + ribose-5-phosphate ⇌ Phosphate + ADPribose in the cytosol. ADP:D-ribose-5-phosphate adenylyltransferase (EC 2.7.7.35), encoded by 1423785_._3_._peg_._2014.
- ATP + CoA + fa11 → PPi + AMP + fa11coa in the cytosol. FACOAL170(ISO) (EC 6.2.1.3), encoded by 1423785_._3_._peg_._1336.
- 24 CDPglycerol + Diglucosyl-1,2 diisopentadecanoylglycerol ⇌ 24 CMP + 24 H+ + Isopentadecanoyllipoteichoic acid (n=24), linked, unsubstituted in the cytosol. isopentadecanoyl-lipoteichoic acid synthesis (n=24), linked, unsubstituted (EC 2.7.8.12), encoded by 1423785_._3_._peg_._2308.
- 24 UDP-glucose + Isopentadecanoyllipoteichoic acid (n=24), linked, unsubstituted ⇌ 24 UDP + Isopentadecanoyllipoteichoic acid (n=24), linked, glucose substituted in the cytosol. isopentadecanoyl-lipoteichoic acid synthesis (n=24), linked, glucose substituted (EC 2.4.1.52), encoded by 1423785_._3_._peg_._3572.
- 24 ATP + 24 D-Alanine + Isopentadecanoyllipoteichoic acid (n=24), linked, unsubstituted → 24 PPi + 24 AMP + 48 H+ + Isopentadecanoyllipoteichoic acid (n=24), linked, D-alanine substituted in the cytosol. isopentadecanoyl-lipoteichoic acid synthesis (n=24), unlinked, D-alanine substituted, encoded by 1423785_._3_._peg_._1234 or 1423785_._3_._peg_._2572 or 1423785_._3_._peg_._2573.
- CMP-N-acetylneuraminate + alpha-N-Acetylneuraminyl-2,3-beta-D-galactosyl-R ⇌ CMP + H+ + alpha-N-Acetylneuraminyl-2,8-alpha-N-acetylneuraminyl-2,3-beta-D- galactosyl-R in the cytosol. CMP-N-acetylneuraminate:alpha-N-acetylneuraminyl-2,3-beta-D-galactoside alpha-2,8-N-acetylneuraminyltransferase (EC 2.4.99.8), encoded by 1423785_._3_._peg_._187.
- 3-Lysolecithin ⇌ 2-Lysolecithin in the cytosol. Lysolecithin 2,3-acylmutase (EC 5.4.1.1), encoded by 1423785_._3_._peg_._3224.
- ATP + CoA + fa3 → PPi + AMP + fa3coa in the cytosol. FACOAL150(ISO) (EC 6.2.1.3), encoded by 1423785_._3_._peg_._1336.
- NAD + 3-Hydroxyisobutyrate ⇌ NADH + H+ + 3-Oxo-2-methylpropanoate in the cytosol. 3-Hydroxy-2-methylpropanoate:NAD+ oxidoreductase (EC 1.1.1.31), encoded by 1423785_._3_._peg_._1772 or 1423785_._3_._peg_._2611 or 1423785_._3_._peg_._2791 or 1423785_._3_._peg_._2792 or 1423785_._3_._peg_._3602 or 1423785_._3_._peg_._3603 or 1423785_._3_._peg_._4169.
- NAD + Dihydrolipoamide ⇌ NADH + H+ + Lipoamide in the cytosol. Dihydrolipoamide:NAD+ oxidoreductase (EC 1.8.1.4), encoded by 1423785_._3_._peg_._670 or 1423785_._3_._peg_._880.
- Glycolate + Menaquinone 8 → Glyoxalate + Menaquinol 8 in the cytosol. Glycolate oxidase, encoded by 1423785_._3_._peg_._3097.
- ATP + 1,2-Diacyl-sn-glycerol didodecanoyl ⇌ ADP + 1,2-didodecanoyl-sn-glycerol 3-phosphate in the cytosol. diacylglycerol kinase (n-C12:0) (EC 2.7.1.107), encoded by 1423785_._3_._peg_._2316.
- CTP + 1,2-didodecanoyl-sn-glycerol 3-phosphate ⇌ PPi + H+ + CDP-1,2-didodecanoylglycerol in the cytosol. CDP-diacylglycerol synthetase (n-C12:0) (EC 2.7.7.41), encoded by 1423785_._3_._peg_._580.
- H2O + cellobiose 6-phoshate → D-Glucose + D-glucose-6-phosphate in the cytosol. 6-phospho-beta-D-glucosyl-(1->4)-D-glucose 6-phosphoglucohydrolase (EC 3.2.1.86), encoded by (1423785_._3_._peg_._1717 or 1423785_._3_._peg_._1718) or (1423785_._3_._peg_._1717 or 1423785_._3_._peg_._1718).
- NADH + H+ + 8-methyl-trans-non-2-enoyl-ACP → NAD + 8-methyl-nonanoyl-ACP in the cytosol. 8-methyl-trans-non-2-enoyl-ACP:NAD+ oxidoreductase (A-specific) (EC 1.3.1.0), encoded by 1423785_._3_._peg_._2788.
- Malonyl-acyl-carrierprotein- + 8-methyl-nonanoyl-ACP → CO2 + ACP + 10-methyl-3-oxo-undecanoyl-ACP in the cytosol. 8-methyl-nonanoyl-ACP:malonyl-[acyl-carrier-protein] C-acyltransferase (decarboxylating) (EC 2.3.1.0), encoded by 1423785_._3_._peg_._160 and 1423785_._3_._peg_._166.
- 24 CDPglycerol + Diglucosyl-1,2 dimyristoylglycerol ⇌ 24 CMP + 24 H+ + Myristoyllipoteichoic acid (n=24), linked, unsubstituted in the cytosol. myristoyl-lipoteichoic acid synthesis (n=24), linked, unsubstituted (EC 2.7.8.12), encoded by 1423785_._3_._peg_._2308.
- 24 ATP + 24 D-Alanine + Myristoyllipoteichoic acid (n=24), linked, unsubstituted → 24 PPi + 24 AMP + 50 H+ + Myristoyllipoteichoic acid (n=24), linked, D-alanine substituted in the cytosol. myristoyl-lipoteichoic acid synthesis (n=24), unlinked, D-alanine substituted, encoded by 1423785_._3_._peg_._1234 or 1423785_._3_._peg_._2572 or 1423785_._3_._peg_._2573.
- 24 UDP-glucose + Myristoyllipoteichoic acid (n=24), linked, unsubstituted ⇌ 24 UDP + Myristoyllipoteichoic acid (n=24), linked, glucose substituted in the cytosol. myristoyl-lipoteichoic acid synthesis (n=24), linked, glucose substituted (EC 2.4.1.52), encoded by 1423785_._3_._peg_._3572.
- ATP + NH3 + Undecaprenyl-diphospho-N-acetylmuramoyl--N-acetylglucosamine-L-ala-D-glu-meso-2-6-diaminopimeloyl-D-ala-D-ala → ADP + Phosphate + H+ + Undecaprenyl-diphospho-N-acetylmuramoyl-(N-acetylglucosamine)-L-alanyl-D-glutaminyl-meso-2,6-diaminopimeloyl-D-alanyl-D-alanine in the cytosol. Undecaprenyl-diphospho-N-acetylmuramoyl-(N-acetylglucosamine)- (EC 6.3.1.2), encoded by 1423785_._3_._peg_._148.
- 45 CDPglycerol + N-Acetyl-beta-D-mannosaminyl-1,4-N-acetyl-D- glucosaminyldiphosphoundecaprenol ⇌ 45 CMP + 45 H+ + Prenol-45n teichoic acid in the cytosol. CDP-glycerol:poly(glycerophosphate) glycerophosphotransferase (EC 2.7.8.12), encoded by 1423785_._3_._peg_._2305 and 1423785_._3_._peg_._2308.
- 45 UDP-glucose + Prenol-45n teichoic acid ⇌ 45 UDP + Prenol-45n teichoic acid-glucose substituted in the cytosol. Poly(glycerol-phosphate) alpha-glucosyltransferase (EC 2.4.1.52), encoded by 1423785_._3_._peg_._3572.
- 45 ATP + 45 D-Alanine + Prenol-45n teichoic acid → 45 PPi + 45 AMP + 90 H+ + Prenol-45n teichoic acid-alanine substituted in the cytosol. D-alanine-poly(phosphoribitol) ligase (EC 6.1.1.13), encoded by (1423785_._3_._peg_._1234 or 1423785_._3_._peg_._2572 or 1423785_._3_._peg_._2573) and (1423785_._3_._peg_._1236 or 1423785_._3_._peg_._2576) and (1423785_._3_._peg_._1237 or 1423785_._3_._peg_._1238 or 1423785_._3_._peg_._2577).
- AMP + Triphosphate ⇌ ADP + PPi in the cytosol. adenylate kinase (Inorganic triphosphate), encoded by 1423785_._3_._peg_._1375 or 1423785_._3_._peg_._1376.
- H2O + 5-Hydroxyisourate → CO2 + H+ + Allantoin in the cytosol. rxn04133, no gene assigned.
- 24 CDPglycerol + Diglucosyl-1,2 dipalmitoylglycerol ⇌ 24 CMP + 24 H+ + Palmitoyllipoteichoic acid (n=24), linked, unsubstituted in the cytosol. palmitoyl-lipoteichoic acid synthesis (n=24), linked, unsubstituted (EC 2.7.8.12), encoded by 1423785_._3_._peg_._2308.
- 24 UDP-glucose + Palmitoyllipoteichoic acid (n=24), linked, unsubstituted ⇌ 24 UDP + Palmitoyllipoteichoic acid (n=24), linked, glucose substituted in the cytosol. palmitoyl-lipoteichoic acid synthesis (n=24), linked, glucose substituted (EC 2.4.1.52), encoded by 1423785_._3_._peg_._3572.
- 24 ATP + 24 D-Alanine + Palmitoyllipoteichoic acid (n=24), linked, unsubstituted → 24 PPi + 24 AMP + 48 H+ + Palmitoyllipoteichoic acid (n=24), linked, D-alanine substituted in the cytosol. palmitoyl-lipoteichoic acid synthesis (n=24), unlinked, D-alanine substituted, encoded by 1423785_._3_._peg_._1234 or 1423785_._3_._peg_._2572 or 1423785_._3_._peg_._2573.
- H2O + Acetamide → NH3 + Acetate in the cytosol. Acetamide amidohydrolase (EC 3.5.1.4), encoded by 1423785_._3_._peg_._2915.
- H2O2 + trdrd → 2 H2O + trdox in the cytosol. hydrogen peroxide reductase (thioredoxin) (EC 1.11.1.-), encoded by Thioredoxin or Thioredoxin.
- NADH + H+ + trans-Octodec-2-enoyl-ACP → NAD + Octodecanoyl-ACP in the cytosol. trans-Octodec-2-enoyl-ACP:NAD+ oxidoreductase (A-specific) (EC 1.3.1.0), encoded by 1423785_._3_._peg_._2788.
- ATP + 1,2-Diisotetradecanoyl-sn-glycerol ⇌ ADP + 1,2-diisotetradecanoyl-sn-glycerol 3-phosphate in the cytosol. isotetradecanoyl-Diacylglycerol kinase (EC 2.7.1.107), encoded by 1423785_._3_._peg_._2316.
- CTP + 1,2-diisotetradecanoyl-sn-glycerol 3-phosphate ⇌ PPi + H+ + CDP-1,2-diisotetradecanoylglycerol in the cytosol. isotetradecanoyl-phosphatidate cytidylyltransferase (EC 2.7.7.41), encoded by 1423785_._3_._peg_._580.
- S-Alkyl-L-cysteine S-oxide ⇌ Dehydroalanine + Alkyl sulfenate in the cytosol. S-Alkyl-L-cysteine S-oxide alkyl-sulfenate-lyase (EC 4.4.1.4), encoded by 1423785_._3_._peg_._3491 or 1423785_._3_._peg_._3492.
- ATP + CoA + octadecenoate → PPi + AMP + Octadecenoyl-CoA in the cytosol. fatty-acid--CoA ligase (octadecenoate), encoded by 1423785_._3_._peg_._1336.
- ATP + 1,2-Diacyl-sn-glycerol ditetradecanoyl ⇌ ADP + 1,2-ditetradecanoyl-sn-glycerol 3-phosphate in the cytosol. diacylglycerol kinase (n-C14:0) (EC 2.7.1.107), encoded by 1423785_._3_._peg_._2316.
- CTP + 1,2-ditetradecanoyl-sn-glycerol 3-phosphate ⇌ PPi + H+ + CDP-1,2-ditetradecanoylglycerol in the cytosol. CDP-diacylglycerol synthetase (n-C14:0) (EC 2.7.7.41), encoded by 1423785_._3_._peg_._580.
- 2-Dehydropantoate ⇌ Formaldehyde + 3-Methyl-2-oxobutanoate in the cytosol. 2-dehydropantoate formaldehyde-lyase (3-methyl-2-oxobutanoate-forming) (EC 2.1.2.11, 4.1.2.12), encoded by 1423785_._3_._peg_._24 or 1423785_._3_._peg_._25.
- NAD + Formaldehyde + Mycothiol ⇌ NADH + H+ + S-Formylmycothiol in the cytosol. formaldehyde:NAD+ oxidoreductase (mycothiol-formylating) (EC 1.2.1.-, 1.2.1.66), encoded by 1423785_._3_._peg_._815 or 1423785_._3_._peg_._816.
- ATP + 1,2-Diacyl-sn-glycerol dihexadec-9-enoyl ⇌ ADP + 1,2-dihexadec-9-enoyl-sn-glycerol 3-phosphate in the cytosol. diacylglycerol kinase (n-C16:1) (EC 2.7.1.107), encoded by 1423785_._3_._peg_._2316.
- CTP + 1,2-dihexadec-9-enoyl-sn-glycerol 3-phosphate ⇌ PPi + H+ + CDP-1,2-dihexadec-9-enoylglycerol in the cytosol. CDP-diacylglycerol synthetase (n-C16:1) (EC 2.7.7.41), encoded by 1423785_._3_._peg_._580.
- H2O + Adenosine 3-5-bisphosphate → Phosphate + AMP in the cytosol. Adenosine 3',5'-bisphosphate 3'-phosphohydrolase (EC 3.1.3.7), no gene assigned.
- UDP-glucose + 1,2-Diacyl-sn-glycerol dioctadecanoyl → UDP + Monoglucosyl-1,2 distearoylglycerol in the cytosol. stearoyl-UDP-glucosyltransferase (monoglucosyl), no gene assigned.
- UDP-glucose + Monoglucosyl-1,2 distearoylglycerol → UDP + Diglucosyl-1,2 distearoylglycerol in the cytosol. stearoyl-UDP-glucosyltransferase (diglucosyl), no gene assigned.
- 24 CDPglycerol + Diglucosyl-1,2 distearoylglycerol ⇌ 24 CMP + 24 H+ + Stearoyllipoteichoic acid (n=24), linked, unsubstituted in the cytosol. stearoyl-lipoteichoic acid synthesis (n=24), linked, unsubstituted (EC 2.7.8.12), encoded by 1423785_._3_._peg_._2308.
- 24 UDP-glucose + Stearoyllipoteichoic acid (n=24), linked, unsubstituted ⇌ 24 UDP + Stearoyllipoteichoic acid (n=24), linked, glucose substituted in the cytosol. stearoyl-lipoteichoic acid synthesis (n=24), linked, glucose substituted (EC 2.4.1.52), encoded by 1423785_._3_._peg_._3572.
- 24 ATP + 24 D-Alanine + Stearoyllipoteichoic acid (n=24), linked, unsubstituted → 24 PPi + 24 AMP + 48 H+ + Stearoyllipoteichoic acid (n=24), linked, D-alanine substituted in the cytosol. stearoyl-lipoteichoic acid synthesis (n=24), unlinked, D-alanine substituted, encoded by 1423785_._3_._peg_._1234 or 1423785_._3_._peg_._2572 or 1423785_._3_._peg_._2573.
- 24 UDP-N-acetylglucosamine + Stearoyllipoteichoic acid (n=24), linked, unsubstituted → 24 UDP + Stearoyllipoteichoic acid (n=24), linked, N-acetyl-D-glucosamine in the cytosol. stearoyl-lipoteichoic acid synthesis (n=24), linked, N-acetylglucosamine substituted (EC 2.7.8.-), no gene assigned.
- H+ + Glycerophosphoethanolamine + ocdca → H2O + 2-Acyl-sn-glycero-3-phosphoethanolamine (n-C18:0) in the cytosol. Lysophospholipase L2 (2-acylglycerophosphoethanolamine, n-C18:0) (EC 3.1.1.5), no gene assigned.
- H+ + ocdca + 2-Acyl-sn-glycero-3-phosphoethanolamine (n-C18:0) → H2O + phosphatidylethanolamine dioctadecanoyl in the cytosol. Phospholipase A1 (phosphatidylethanolamine, n-C18:0) (periplasm) (EC 3.1.1.32), no gene assigned.
- UDP-glucose + 1,2-Diisoheptadecanoyl-sn-glycerol → UDP + Monoglucosyl-1,2 diisoheptadecanoylglycerol in the cytosol. isoheptadecanoyl-UDP-glucosyltransferase (monoglucosyl), no gene assigned.
- UDP-glucose + Monoglucosyl-1,2 diisoheptadecanoylglycerol → UDP + Diglucosyl-1,2 diisoheptadecanoylglycerol in the cytosol. isoheptadecanoyl-UDP-glucosyltransferase (diglucosyl), no gene assigned.
- 24 CDPglycerol + Diglucosyl-1,2 diisoheptadecanoylglycerol ⇌ 24 CMP + 24 H+ + Isoheptadecanoyllipoteichoic acid (n=24), linked, unsubstituted in the cytosol. isoheptadecanoyl-lipoteichoic acid synthesis (n=24), linked, unsubstituted (EC 2.7.8.12), encoded by 1423785_._3_._peg_._2308.
- 24 UDP-glucose + Isoheptadecanoyllipoteichoic acid (n=24), linked, unsubstituted ⇌ 24 UDP + Isoheptadecanoyllipoteichoic acid (n=24), linked, glucose substituted in the cytosol. isoheptadecanoyl-lipoteichoic acid synthesis (n=24), linked, glucose substituted (EC 2.4.1.52), encoded by 1423785_._3_._peg_._3572.
- 24 ATP + 24 D-Alanine + Isoheptadecanoyllipoteichoic acid (n=24), linked, unsubstituted → 24 PPi + 24 AMP + 48 H+ + Isoheptadecanoyllipoteichoic acid (n=24), linked, D-alanine substituted in the cytosol. isoheptadecanoyl-lipoteichoic acid synthesis (n=24), unlinked, D-alanine substituted, encoded by 1423785_._3_._peg_._1234 or 1423785_._3_._peg_._2572 or 1423785_._3_._peg_._2573.
- 24 UDP-N-acetylglucosamine + Isoheptadecanoyllipoteichoic acid (n=24), linked, unsubstituted → 24 UDP + Isoheptadecanoyllipoteichoic acid (n=24), linked, N-acetyl-D-glucosamine in the cytosol. isoheptadecanoyl-lipoteichoic acid synthesis (n=24), linked, N-acetylglucosamine substituted (EC 2.7.8.-), no gene assigned.
- O2 + 2 2-Octaprenylphenol → 2 2-Octaprenyl-6-hydroxyphenol in the cytosol. 2-octaprenylphenol hydroxylase, no gene assigned.
- H+ + ocdca + Glycerophosphoglycerol → H2O + 2-Acyl-sn-glycero-3-phosphoglycerol octadecanoyl in the cytosol. Lysophospholipase L2 (2-acylglycerophosphoglycerol, n-C18:0) (EC 3.1.1.5), no gene assigned.
- H+ + ocdca + 2-Acyl-sn-glycero-3-phosphoglycerol octadecanoyl → H2O + Phosphatidylglycerol dioctadecanoyl in the cytosol. Phospholipase A1 (phosphatidylglycerol, n-C18:0) (periplasm) (EC 3.1.1.32), no gene assigned.
- 2 Phosphatidylglycerol dioctadecanoyl → Glycerol + Stearoylcardiolipin (B. subtilis) in the cytosol. stearoyl-cardiolipin synthase, no gene assigned.
- UDP-glucose + 1,2-Dianteisoheptadecanoyl-sn-glycerol → UDP + Monoglucosyl-1,2 dianteisoheptadecanoylglycerol in the cytosol. anteisoheptadecanoyl-UDP-glucosyltransferase (monoglucosyl), no gene assigned.
- UDP-glucose + Monoglucosyl-1,2 dianteisoheptadecanoylglycerol → UDP + Diglucosyl-1,2 dianteisoheptadecanoylglycerol in the cytosol. anteisoheptadecanoyl-UDP-glucosyltransferase (diglucosyl), no gene assigned.
- 24 CDPglycerol + Diglucosyl-1,2 dianteisoheptadecanoylglycerol ⇌ 24 CMP + 24 H+ + Anteisoheptadecanoyllipoteichoic acid (n=24), linked, unsubstituted in the cytosol. anteisoheptadecanoyl-lipoteichoic acid synthesis (n=24), linked, unsubstituted (EC 2.7.8.12), encoded by 1423785_._3_._peg_._2308.
- 24 UDP-glucose + Anteisoheptadecanoyllipoteichoic acid (n=24), linked, unsubstituted ⇌ 24 UDP + Anteisoheptadecanoyllipoteichoic acid (n=24), linked, glucose substituted in the cytosol. anteisoheptadecanoyl-lipoteichoic acid synthesis (n=24), linked, glucose substituted (EC 2.4.1.52), encoded by 1423785_._3_._peg_._3572.
- 24 ATP + 24 D-Alanine + Anteisoheptadecanoyllipoteichoic acid (n=24), linked, unsubstituted → 24 PPi + 24 AMP + 48 H+ + Anteisoheptadecanoyllipoteichoic acid (n=24), linked, D-alanine substituted in the cytosol. anteisoheptadecanoyl-lipoteichoic acid synthesis (n=24), unlinked, D-alanine substituted, encoded by 1423785_._3_._peg_._1234 or 1423785_._3_._peg_._2572 or 1423785_._3_._peg_._2573.
- 24 UDP-N-acetylglucosamine + Anteisoheptadecanoyllipoteichoic acid (n=24), linked, unsubstituted → 24 UDP + Anteisoheptadecanoyllipoteichoic acid (n=24), linked, N-acetyl-D-glucosamine in the cytosol. anteisoheptadecanoyl-lipoteichoic acid synthesis (n=24), linked, N-acetylglucosamine substituted (EC 2.7.8.-), no gene assigned.
- Isopentenyldiphosphate + all-trans-Hexaprenyl diphosphate → PPi + H+ + all-trans-Heptaprenyl diphosphate in the cytosol. trans-hexaprenyltranstransferase (EC 2.5.1.-, 2.5.1.30), no gene assigned.
- Isopentenyldiphosphate + all-trans-Heptaprenyl diphosphate → PPi + H+ + Farnesylfarnesylgeraniol in the cytosol. rxn12008 (EC 2.5.1.-), no gene assigned.
- H2O + 30 UDP-glucose + 30 UDP-N-acetyl-D-galactosamine → 30 UDP + 30 H+ + 30 UMP + tcam in the cytosol. TECA4S, no gene assigned.
- O2 + 2-Octaprenyl-6-methoxyphenol → H2O + 2-Octaprenyl-6-methoxy-1,4-benzoquinone in the cytosol. 2-octaprenyl-6-methoxyphenol hydroxylase, no gene assigned.
- NAD + H+ + 2 Cob(I)yrinate diamide → NADH + 2 Cob(II)yrinate diamide in the cytosol. cob(II)yrinic acid a,c-diamide reductase, no gene assigned.
- L-Serine + Homocysteine ⇌ H2O + Cystathionine in the cytosol. L-Serine hydro-lyase (adding homocysteine) (EC 4.2.1.22), encoded by (1423785_._3_._peg_._3992 or 1423785_._3_._peg_._3993) or (1423785_._3_._peg_._3992 or 1423785_._3_._peg_._3993).
- H2O + Cystathionine → NH3 + Pyruvate + Homocysteine in the cytosol. Cystathionine L-homocysteine-lyase (deaminating) (EC 4.4.1.8), encoded by 1423785_._3_._peg_._3491 or 1423785_._3_._peg_._3492.
- S-Adenosyl-L-methionine + Tetrahydropteroyltri-L-glutamate → S-Adenosyl-homocysteine + H+ + 5-Methyltetrahydropteroyltri-L-glutamate in the cytosol. Methyltransferase (EC 2.1.1.-), encoded by 1423785_._3_._peg_._1874 or 1423785_._3_._peg_._2826.
- S-Adenosyl-L-methionine + Phospholipid olefinic fatty acid ⇌ S-Adenosyl-homocysteine + H+ + Phospholipid methylene fatty acid in the cytosol. S-Adenosyl-L-methionine:unsaturated-phospholipid methyltransferase (methenylating) (EC 2.1.1.16), encoded by 1423785_._3_._peg_._3328.
- S-Adenosyl-homocysteine + Cobalt-precorrin 3 → S-Adenosyl-L-methionine + 2 H+ + Cobalt-precorrin 2 in the cytosol. Cobalt-precorrin-2 C(20)-methyltransferase (EC 2.1.1.151), no gene assigned.
- S-Adenosyl-homocysteine + H+ + Menaquinone 7 → S-Adenosyl-L-methionine + 2dmmq7 in the cytosol. S-adenosylmethione:2-demthylmenaquinone methyltransferase (menaquinone 7), no gene assigned.
- NADH + CO2 + PPi + H+ + 2dmmq7 → NAD + 1-4-Dihydroxy-2-naphthoate + all-trans-Heptaprenyl diphosphate in the cytosol. 1,4-dihydroxy-2-naphthoate octaprenyltransferase, no gene assigned.
- CO2 + 2 S-Adenosyl-homocysteine + H+ + Cobalt-precorrin 8 → 2 S-Adenosyl-L-methionine + Cobalt-precorrin 6B in the cytosol. precorrin-6Y C5,15-methyltransferase (decarboxylating) (EC 2.1.1.132), no gene assigned.
- S-Adenosyl-homocysteine + H+ + Acetaldehyde + Cobalt-precorrin 6 → H2O + S-Adenosyl-L-methionine + Cobalt-precorrin 5 in the cytosol. precorrin-5 C1-methyltransferase (EC 2.1.1.-), no gene assigned.
- ATP + H2CO3 + Holo-[carboxylase] ⇌ ADP + Phosphate + H+ + Carboxybiotin-carboxyl-carrier protein in the cytosol. biotin-carboxyl-carrier-protein:carbon-dioxide ligase (ADP-forming) (EC 6.3.4.14), encoded by 1423785_._3_._peg_._167 and 1423785_._3_._peg_._170 and 1423785_._3_._peg_._3552.
- Acetyl-CoA + Carboxybiotin-carboxyl-carrier protein → Malonyl-CoA + Holo-[carboxylase] in the cytosol. Acetyl-CoA:carbon-dioxide ligase (ADP-forming) (EC 6.4.1.2), encoded by (1423785_._3_._peg_._173 or 1423785_._3_._peg_._174) and 1423785_._3_._peg_._172.